# Glycolysis / Gluconeogenesis - Thermaerobacter sp. PB12/4term
KEGG pathway thep00010
Organism: Thermaerobacter sp. PB12/4term (Prokaryotes > Bacteria > Clostridia > Thermaerobacter)
The steps and any description are KEGG's general ones. This genome's genes are matched to them by orthology.
Class: Metabolism > Carbohydrate metabolism

## Glycolysis (Embden-Meyerhof pathway), glucose => pyruvate (module M00001, complete in this genome)
Step 1: alpha-D-Glucose => alpha-D-Glucose 6-phosphate. ATP + alpha-D-Glucose <=> ADP + alpha-D-Glucose 6-phosphate (R01786, EC 2.7.1.2). Catalysed by glucokinase: DYI95_002285.
Step 2: alpha-D-Glucose 6-phosphate <=> D-Fructose 6-phosphate (R13199, EC 5.3.1.9). Catalysed by glucose/mannose-6-phosphate isomerase: DYI95_001950.
Step 3: D-Fructose 6-phosphate => D-Fructose 1,6-bisphosphate. ATP + D-Fructose 6-phosphate <=> ADP + D-Fructose 1,6-bisphosphate (R00756, EC 2.7.1.11). Catalysed by 6-phosphofructokinase 1: pfkA (DYI95_001650).
Step 4: D-Fructose 1,6-bisphosphate <=> Glycerone phosphate + D-Glyceraldehyde 3-phosphate (R01068, EC 4.1.2.13). Catalysed by fructose 1,6-bisphosphate aldolase/phosphatase: DYI95_004430; fructose-bisphosphate aldolase, class II: DYI95_002045.
Step 5: Glycerone phosphate <=> D-Glyceraldehyde 3-phosphate. D-Glyceraldehyde 3-phosphate <=> Glycerone phosphate (R01015, EC 5.3.1.1). Catalysed by triosephosphate isomerase (TIM): DYI95_011210.
Step 6: D-Glyceraldehyde 3-phosphate <=> 3-Phospho-D-glyceroyl phosphate. D-Glyceraldehyde 3-phosphate + Orthophosphate + NAD+ <=> 3-Phospho-D-glyceroyl phosphate + NADH + H+ (R01061, EC 1.2.1.12). Catalysed by glyceraldehyde 3-phosphate dehydrogenase (phosphorylating): gap (DYI95_011220).
Step 7: 3-Phospho-D-glyceroyl phosphate <=> 3-Phospho-D-glycerate. ATP + 3-Phospho-D-glycerate <=> ADP + 3-Phospho-D-glyceroyl phosphate (R01512, EC 2.7.2.3). Catalysed by phosphoglycerate kinase: DYI95_011215.
Step 8: 3-Phospho-D-glycerate <=> 2-Phospho-D-glycerate. 2-Phospho-D-glycerate <=> 3-Phospho-D-glycerate (R01518, EC 5.4.2.12). Catalysed by 2,3-bisphosphoglycerate-independent phosphoglycerate mutase: DYI95_011205.
Step 9: 2-Phospho-D-glycerate <=> Phosphoenolpyruvate. 2-Phospho-D-glycerate <=> Phosphoenolpyruvate + H2O (R00658, EC 4.2.1.11). Catalysed by enolase 1/2/3: eno (DYI95_011200).
Step 10: Phosphoenolpyruvate => Pyruvate. ATP + Pyruvate <=> ADP + Phosphoenolpyruvate (R00200, EC 2.7.1.40). Catalysed by pyruvate kinase: pyk (DYI95_001655).

## Gluconeogenesis, oxaloacetate => fructose-6P (module M00003, complete in this genome)
Step 1: Oxaloacetate => Phosphoenolpyruvate. ATP + Oxaloacetate <=> ADP + Phosphoenolpyruvate + CO2 (R00341, EC 4.1.1.49). Catalysed by phosphoenolpyruvate carboxykinase (ATP): pckA (DYI95_009405).
Step 2: Phosphoenolpyruvate <=> 2-Phospho-D-glycerate. Reaction R00658 (eno), as in step 9 of module M00001.
Step 3: 2-Phospho-D-glycerate <=> 3-Phospho-D-glycerate. Reaction R01518 (DYI95_011205), as in step 8 of module M00001.
Step 4: 3-Phospho-D-glycerate <=> 3-Phospho-D-glyceroyl phosphate. Reaction R01512 (DYI95_011215), as in step 7 of module M00001.
Step 5: 3-Phospho-D-glyceroyl phosphate <=> D-Glyceraldehyde 3-phosphate. Reaction R01061 (gap), as in step 6 of module M00001.
Step 6: D-Glyceraldehyde 3-phosphate <=> Glycerone phosphate. Reaction R01015 (DYI95_011210), as in step 5 of module M00001.
Step 7: Glycerone phosphate + D-Glyceraldehyde 3-phosphate <=> D-Fructose 1,6-bisphosphate. Reaction R01068 (DYI95_004430, DYI95_002045), as in step 4 of module M00001.
Step 8: D-Fructose 1,6-bisphosphate => D-Fructose 6-phosphate. D-Fructose 1,6-bisphosphate + H2O <=> D-Fructose 6-phosphate + Orthophosphate (R00762, EC 3.1.3.11). Catalysed by fructose 1,6-bisphosphate aldolase/phosphatase: DYI95_004430; fructose-1,6-bisphosphatase II: glpX (DYI95_002050).

## Pyruvate oxidation, pyruvate => acetyl-CoA (module M00307, complete in this genome)
Step 1: Pyruvate + Thiamin diphosphate => 2-(alpha-Hydroxyethyl)thiamine diphosphate. Pyruvate + Thiamin diphosphate <=> 2-(alpha-Hydroxyethyl)thiamine diphosphate + CO2 (R00014, EC 1.2.4.1). Catalysed by pyruvate dehydrogenase E1 component subunit alpha: pdhA (DYI95_008290); pyruvate dehydrogenase E1 component subunit beta: DYI95_008285.
Step 2: 2-(alpha-Hydroxyethyl)thiamine diphosphate + Enzyme N6-(lipoyl)lysine <=> [Dihydrolipoyllysine-residue acetyltransferase] S-acetyldihydrolipoyllysine + Thiamin diphosphate (R03270, EC 1.2.4.1). Catalysed by pyruvate dehydrogenase E1 component subunit alpha: pdhA; pyruvate dehydrogenase E1 component subunit beta: DYI95_008285.
Step 3: [Dihydrolipoyllysine-residue acetyltransferase] S-acetyldihydrolipoyllysine <=> Acetyl-CoA + Enzyme N6-(dihydrolipoyl)lysine. Acetyl-CoA + Enzyme N6-(dihydrolipoyl)lysine <=> CoA + [Dihydrolipoyllysine-residue acetyltransferase] S-acetyldihydrolipoyllysine (R02569, EC 2.3.1.12). Catalysed by pyruvate dehydrogenase E2 component (dihydrolipoyllysine-residue acetyltransferase): DYI95_008280.
Alternative to steps 1-3: Pyruvate => Acetyl-CoA. Pyruvate + CoA + NAD+ <=> Acetyl-CoA + CO2 + NADH + H+ (R00209, EC 1.2.1.104). Catalysed by pyruvate dehydrogenase E1 component subunit alpha: pdhA; pyruvate dehydrogenase E1 component subunit beta: DYI95_008285; dihydrolipoyl dehydrogenase: DYI95_008275; pyruvate dehydrogenase E2 component (dihydrolipoyllysine-residue acetyltransferase): DYI95_008280. Alternatively: 2 Reduced ferredoxin + Acetyl-CoA + CO2 + 2 H+ <=> 2 Oxidized ferredoxin + Pyruvate + CoA (R01196, EC 1.2.7.11). Catalysed by 2-oxoglutarate/2-oxoacid ferredoxin oxidoreductase subunit alpha: DYI95_006805, DYI95_007180, DYI95_007450; 2-oxoglutarate/2-oxoacid ferredoxin oxidoreductase subunit beta: DYI95_006810, DYI95_007175, DYI95_007455.
Step 4: Enzyme N6-(dihydrolipoyl)lysine <=> Enzyme N6-(lipoyl)lysine. Enzyme N6-(dihydrolipoyl)lysine + NAD+ <=> Enzyme N6-(lipoyl)lysine + NADH + H+ (R07618, EC 1.8.1.4). Catalysed by dihydrolipoyl dehydrogenase: DYI95_008275.

## Further reactions
beta-D-Glucose => beta-D-Glucose 6-phosphate. ATP + beta-D-Glucose <=> ADP + beta-D-Glucose 6-phosphate (R01600, EC 2.7.1.2). Catalysed by glucokinase: DYI95_002285.
alpha-D-Glucose 6-phosphate <=> beta-D-Glucose 6-phosphate (R02739, EC 5.3.1.9). Catalysed by glucose/mannose-6-phosphate isomerase: DYI95_001950.
alpha-D-Glucose 6-phosphate <=> beta-D-Fructose 6-phosphate (R02740, EC 5.3.1.9). Catalysed by glucose/mannose-6-phosphate isomerase: DYI95_001950.
Pyruvate <=> Phosphoenolpyruvate. ATP + Pyruvate + Orthophosphate <=> AMP + Phosphoenolpyruvate + Diphosphate (R00206, EC 2.7.9.1). Catalysed by pyruvate, orthophosphate dikinase: DYI95_010760.
Acetyl-CoA => Acetate. ATP + Acetate + CoA <=> ADP + Acetyl-CoA + Orthophosphate (R00229, EC 6.2.1.13). Catalysed by acetate---CoA ligase (ADP-forming): DYI95_004495.
Acetate => Acetyl-CoA. ATP + Acetate + CoA <=> AMP + Diphosphate + Acetyl-CoA (R00235, EC 6.2.1.1). Catalysed by acetyl-CoA synthetase: acs (DYI95_008780), acs (DYI95_001940), DYI95_007440.
Ethanol <=> Acetaldehyde. Ethanol + NAD+ <=> Acetaldehyde + NADH + H+ (R00754, EC 1.1.1.1). Catalysed by alcohol dehydrogenase, propanol-preferring: DYI95_010595.
D-Glucose => alpha-D-Glucose 6-phosphate. Protein N(pi)-phospho-L-histidine + D-Glucose <=> Protein histidine + alpha-D-Glucose 6-phosphate (R02738, EC 2.7.1.199). Catalysed by sugar PTS system EIIA component: DYI95_008395.
Salicin => Salicin 6-phosphate. Protein N(pi)-phospho-L-histidine + Salicin <=> Protein histidine + Salicin 6-phosphate (R04394, EC 2.7.1.-). Catalysed by sugar PTS system EIIA component: DYI95_008395.
Arbutin => Arbutin 6-phosphate. Protein N(pi)-phospho-L-histidine + Arbutin <=> Protein histidine + Arbutin 6-phosphate (R05132, EC 2.7.1.-). Catalysed by sugar PTS system EIIA component: DYI95_008395.

## Modules complete in this genome
Glycolysis, core module involving three-carbon compounds (M00002)
Gluconeogenesis, oxaloacetate => fructose-6P (M00003)
Glycolysis (Embden-Meyerhof pathway), glucose => pyruvate (M00001)
Pyruvate oxidation, pyruvate => acetyl-CoA (M00307)
